D-Glutamine and D-glutamate metabolism in Mycolicibacterium rhodesiae NBB3
Subsystem of KBase model GCF_000230895.2, a genome-scale metabolic model of Mycolicibacterium rhodesiae NBB3. It holds 3 reactions and 3 genes.
The model file names no subsystems; reactions are grouped by the subsystem or pathway that their identifiers have in BiGG, VMH, KEGG or MetaCyc, so a group may be only a fragment of its pathway.

1. UDP-N-acetylmuramate:L-alanine ligase (ADP-forming) (rxn02286_c0), EC 6.3.2.8
   ATP + L-Alanine + UDP-MurNAc => ADP + Phosphate + H+ + UDP-N-acetylmuramoyl-L-alanine  (cytosol)
   Genes: MYCRHN_RS22150

2. UDP-N-acetylmuramoyl-L-alanine:D-glutamate ligase(ADP-forming) (rxn02008_c0), EC 6.3.2.9
   ATP + D-Glutamate + UDP-N-acetylmuramoyl-L-alanine => ADP + Phosphate + H+ + UDP-N-acetylmuramoyl-L-alanyl-D-glutamate  (cytosol)
   Genes: MYCRHN_RS22135

3. glutamate racemase (rxn00193_c0), EC 5.1.1.3
   L-Glutamate <=> D-Glutamate  (cytosol)
   Genes: MYCRHN_RS18840

Genes: MYCRHN_RS22150, MYCRHN_RS22135, MYCRHN_RS18840